acetylene degradation in an organism or community that the file does not name
Subsystem of SRR22360830_bin.22 (ParkinsonLab/Chicken_microbiome), a genome-scale metabolic model of an organism or community that the file does not name. It holds 18 reactions and 3 genes.
The model file names no subsystems; reactions are grouped by the subsystem or pathway that their identifiers have in BiGG, VMH, KEGG or MetaCyc, so a group may be only a fragment of its pathway.

- ATP + Acetate ⇌ ADP + Acetylphosphate in the cytosol. ATP:acetate phosphotransferase (EC 2.7.2.1), encoded by k141_40589_2253_3422.
- NAD + Ethanol ⇌ H+ + NADH + Acetaldehyde in the cytosol. Ethanol:NAD+ oxidoreductase (EC 1.1.1.1), encoded by k141_3613_2393_1254.
- NAD + Glycerol ⇌ H+ + NADH + D-Glyceraldehyde in the cytosol. Glycerol:NAD+ oxidoreductase (EC 1.1.1.1), encoded by k141_3613_2393_1254.
- NAD + Retinol ⇌ H+ + NADH + Retinal in the cytosol. Retinol:NAD+ oxidoreductase (EC 1.1.1.1), encoded by k141_3613_2393_1254.
- H+ + NADH + Propanal ⇌ NAD + Optal in the cytosol. Propane-1,3-diol:NAD+ 1-oxidoreductase (EC 1.1.1.202), encoded by k141_3613_2396_1254.
- NAD + 2-phenylethanol ⇌ H+ + NADH + alpha-Tolualdehyde in the cytosol. Phenylethylalcohol:NAD+ oxidoreductase (EC 1.1.1.1), encoded by k141_3613_2393_1254.
- NAD + Tyrosol ⇌ H+ + NADH + 4-Hydroxyphenylacetaldehyde in the cytosol. 4-Hydroxyphenylethanol:NAD+ oxidoreductase (EC 1.1.1.1), encoded by k141_3613_2393_1254.
- NAD + 5beta-Cholestane-3alpha,7alpha,26-triol ⇌ H+ + NADH + 3alpha,7alpha-Dihydroxy-5beta-cholestan-26-al in the cytosol. rxn03282 (EC 1.1.1.1), encoded by k141_3613_2393_1254.
- NAD + 3,4-Dihydroxyphenylethyleneglycol ⇌ H+ + NADH + 3,4-Dihydroxymandelaldehyde in the cytosol. 3,4-Dihydroxyphenylethyleneglycol:NAD+ oxidoreductase (EC 1.1.1.1), encoded by k141_3613_2393_1254.
- NAD + Isoamyl alcohol ⇌ H+ + NADH + 3-Methylbutanal in the cytosol. 3-Methylbutanol:NAD(P) oxidoreductase (EC 1.1.1.1), encoded by k141_3613_2393_1254.
- NAD + 1-Naphthalenemethanol ⇌ H+ + NADH + 1-Naphthaldehyde in the cytosol. 1-hydroxymethylnaphthalene:NAD+ oxidoreductase (EC 1.1.1.1), encoded by k141_3613_2393_1254.
- NAD + (2-Naphthyl)methanol ⇌ H+ + NADH + 2-Naphthaldehyde in the cytosol. (2-naphthyl)methanol:NAD+ oxidoreductase (EC 1.1.1.1), encoded by k141_3613_2393_1254.
- H+ + NADH + Chloral hydrate → H2O + NAD + Trichloroethanol in the cytosol. Trichloroethanol:NAD+ oxidoreductase (EC 1.1.1.1), encoded by k141_3613_2393_1254.
- H+ + NADH + Aldophosphamide ⇌ NAD + Alcophosphamide in the cytosol. alcophosphamide:NAD+ oxidoreductase (EC 1.1.1.1), encoded by k141_3613_2393_1254.
- NAD + 2-Phenyl-1,3-propanediol monocarbamate ⇌ H+ + NADH + 3-Carbamoyl-2-phenylpropionaldehyde in the cytosol. 2-phenyl-1,3-propanediol monocarbamate:NAD+ oxidoreductase (EC 1.1.1.1), encoded by k141_3613_2393_1254.
- NAD + 4-Hydroxy-5-phenyltetrahydro-1,3-oxazin-2-one ⇌ H+ + NADH + 5-Phenyl-1,3-oxazinane-2,4-dione in the cytosol. 4-hydroxy-5-phenyltetrahydro-1,3-oxazin-2-one:NAD+ oxidoreductase (EC 1.1.1.1), encoded by k141_3613_2393_1254.
- NAD + trans-3-Chloro-2-propene-1-ol ⇌ H+ + NADH + 3-Chloroallyl aldehyde in the cytosol. trans-3-Chloro-2-propene-1-ol:NAD+ oxidoreductase (EC 1.1.1.1), encoded by k141_3613_2393_1254.
- NAD + cis-3-Chloro-2-propene-1-ol ⇌ H+ + NADH + cis-3-Chloroallyl aldehyde in the cytosol. cis-3-Chloro-2-propene-1-ol:NAD+ oxidoreductase (EC 1.1.1.1), encoded by k141_3613_2393_1254.